ecModel (SysBioChalmers/EnzymeConstrained_humanModels): O-glycan metabolism
Organism: Homo sapiens
40 reactions and 23 genes.

reaction | equation | compartment | EC | gene rule | PMID
(arm) | L-serine + UDP-N-acetyl-D-galactosamine -> pmet_HMR_7436 | Golgi apparatus | - | GALNT7 or GALNT18 or GALNT3 or GALNT12 or GALNT5 or GALNT6 or GALNT1 or GALNT2 or GALNT13 or GALNT14 or GALNT10 or GALNT11 or GALNT4 or POC1B-GALNT4 | -
(No1) | pmet_HMR_7436 [Golgi apparatus] + 8.0051e-05 prot_Q86SF2 [extracellular] -> H+ [Golgi apparatus] + Tn-antigen [Golgi apparatus] + UDP [Golgi apparatus] | several | - | GALNT7 | -
(No1) | Tn-antigen [Golgi apparatus] + UDP-N-acetylglucosamine [Golgi apparatus] + 3.9739 prot_Q6ZMB0 [extracellular] -> core 3 [Golgi apparatus] + H+ [Golgi apparatus] + UDP [Golgi apparatus] | several | - | B3GNT6 | -
(No1) | core 3 [Golgi apparatus] + UDP-N-acetylglucosamine [Golgi apparatus] + 0.42889 prot_O95395 [extracellular] -> core 4 [Golgi apparatus] + H+ [Golgi apparatus] + UDP [Golgi apparatus] | several | - | GCNT3 | -
(No1) | Tn-antigen [Golgi apparatus] + UDP-N-acetylglucosamine [Golgi apparatus] + 0.42889 prot_Q02742 [extracellular] -> G00031 [Golgi apparatus] + UDP [Golgi apparatus] | several | - | GCNT1 | -
(No1) | G00031 [Golgi apparatus] + UDP-galactose [Golgi apparatus] + 5.4616e-08 prot_O43286 [extracellular] -> G00032 [Golgi apparatus] + UDP [Golgi apparatus] | several | - | B4GALT5 | -
(arm) | Tn-antigen + UDP-galactose -> pmet_HMR_7438 | Golgi apparatus | - | C1GALT1 or C1GALT1C1 | -
(No1) | pmet_HMR_7438 [Golgi apparatus] + 119.048 prot_Q9NS00 [extracellular] -> H+ [Golgi apparatus] + T-antigen [Golgi apparatus] + UDP [Golgi apparatus] | several | - | C1GALT1 | -
(arm) | CMP-N-acetylneuraminate + T-antigen -> pmet_HMR_7171 | Golgi apparatus | - | ST3GAL1 or ST3GAL4 or ST3GAL2 | -
(No1) | pmet_HMR_7171 [Golgi apparatus] + 8.6806e-06 prot_Q11201 [extracellular] -> CMP [Golgi apparatus] + H+ [Golgi apparatus] + sialyl-T antigen [Golgi apparatus] | several | - | ST3GAL1 | -
(No2) | pmet_HMR_7171 [Golgi apparatus] + 0.00047081 prot_Q11206 [extracellular] -> CMP [Golgi apparatus] + H+ [Golgi apparatus] + sialyl-T antigen [Golgi apparatus] | several | - | ST3GAL4 | -
(No3) | pmet_HMR_7171 [Golgi apparatus] + 8.6806e-06 prot_Q16842 [extracellular] -> CMP [Golgi apparatus] + H+ [Golgi apparatus] + sialyl-T antigen [Golgi apparatus] | several | - | ST3GAL2 | -
(No1) | T-antigen [Golgi apparatus] + UDP-N-acetylglucosamine [Golgi apparatus] + 0.42889 prot_Q02742 [extracellular] -> core 2 [Golgi apparatus] + H+ [Golgi apparatus] + UDP [Golgi apparatus] | several | - | GCNT1 | -
(No2) | pmet_HMR_7438 [Golgi apparatus] + 119.048 prot_Q96EU7 [extracellular] -> H+ [Golgi apparatus] + T-antigen [Golgi apparatus] + UDP [Golgi apparatus] | several | - | C1GALT1C1 | -
(No1) | Tn-antigen [Golgi apparatus] + UDP-N-acetylglucosamine [Golgi apparatus] + 0.42889 prot_Q02742 [extracellular] -> core 6 [Golgi apparatus] + H+ [Golgi apparatus] + UDP [Golgi apparatus] | several | - | GCNT1 | -
(No2) | pmet_HMR_7436 [Golgi apparatus] + 8.0051e-05 prot_Q6P9A2 [extracellular] -> H+ [Golgi apparatus] + Tn-antigen [Golgi apparatus] + UDP [Golgi apparatus] | several | - | GALNT18 | -
(No3) | pmet_HMR_7436 [Golgi apparatus] + 8.0051e-05 prot_Q14435 [extracellular] -> H+ [Golgi apparatus] + Tn-antigen [Golgi apparatus] + UDP [Golgi apparatus] | several | - | GALNT3 | -
(No4) | pmet_HMR_7436 [Golgi apparatus] + 8.0051e-05 prot_Q8IXK2 [extracellular] -> H+ [Golgi apparatus] + Tn-antigen [Golgi apparatus] + UDP [Golgi apparatus] | several | - | GALNT12 | -
(No5) | pmet_HMR_7436 [Golgi apparatus] + 8.0051e-05 prot_Q7Z7M9 [extracellular] -> H+ [Golgi apparatus] + Tn-antigen [Golgi apparatus] + UDP [Golgi apparatus] | several | - | GALNT5 | -
(No6) | pmet_HMR_7436 [Golgi apparatus] + 8.0051e-05 prot_Q8NCL4 [extracellular] -> H+ [Golgi apparatus] + Tn-antigen [Golgi apparatus] + UDP [Golgi apparatus] | several | - | GALNT6 | -
(No7) | pmet_HMR_7436 [Golgi apparatus] + 8.0051e-05 prot_Q10472 [extracellular] -> H+ [Golgi apparatus] + Tn-antigen [Golgi apparatus] + UDP [Golgi apparatus] | several | - | GALNT1 | -
(No8) | pmet_HMR_7436 [Golgi apparatus] + 8.0051e-05 prot_Q10471 [extracellular] -> H+ [Golgi apparatus] + Tn-antigen [Golgi apparatus] + UDP [Golgi apparatus] | several | - | GALNT2 | -
(No9) | pmet_HMR_7436 [Golgi apparatus] + 8.0051e-05 prot_Q8IUC8 [extracellular] -> H+ [Golgi apparatus] + Tn-antigen [Golgi apparatus] + UDP [Golgi apparatus] | several | - | GALNT13 | -
(No10) | pmet_HMR_7436 [Golgi apparatus] + 8.0051e-05 prot_Q96FL9 [extracellular] -> H+ [Golgi apparatus] + Tn-antigen [Golgi apparatus] + UDP [Golgi apparatus] | several | - | GALNT14 | -
(No11) | pmet_HMR_7436 [Golgi apparatus] + 8.0051e-05 prot_Q86SR1 [extracellular] -> H+ [Golgi apparatus] + Tn-antigen [Golgi apparatus] + UDP [Golgi apparatus] | several | - | GALNT10 | -
(No12) | pmet_HMR_7436 [Golgi apparatus] + 8.0051e-05 prot_Q8NCW6 [extracellular] -> H+ [Golgi apparatus] + Tn-antigen [Golgi apparatus] + UDP [Golgi apparatus] | several | - | GALNT11 | -
(No13) | pmet_HMR_7436 [Golgi apparatus] + 8.0051e-05 prot_Q8N4A0 [extracellular] -> H+ [Golgi apparatus] + Tn-antigen [Golgi apparatus] + UDP [Golgi apparatus] | several | - | GALNT4 | -
Galnac Transferase, Golgi Apparatus (arm) | UDP-N-acetyl-D-galactosamine + Protein-Linked Serine Or Threonine Residue (O-Glycosylation Site) -> pmet_GALNTg | Golgi apparatus | - | GALNT7 or GALNT3 or GALNT12 or GALNT5 or GALNT6 or GALNT1 or GALNT2 or GALNT13 or GALNT14 or GALNT10 or GALNT11 or GALNT4 | -
Galnac Transferase, Golgi Apparatus (No1) | 8.0051e-05 prot_Q86SF2 [extracellular] + pmet_GALNTg [Golgi apparatus] -> H+ [Golgi apparatus] + Tn-antigen [Golgi apparatus] + UDP [Golgi apparatus] | several | - | GALNT7 | -
Galnac Transferase, Golgi Apparatus (No2) | 8.0051e-05 prot_Q14435 [extracellular] + pmet_GALNTg [Golgi apparatus] -> H+ [Golgi apparatus] + Tn-antigen [Golgi apparatus] + UDP [Golgi apparatus] | several | - | GALNT3 | -
Galnac Transferase, Golgi Apparatus (No3) | 8.0051e-05 prot_Q8IXK2 [extracellular] + pmet_GALNTg [Golgi apparatus] -> H+ [Golgi apparatus] + Tn-antigen [Golgi apparatus] + UDP [Golgi apparatus] | several | - | GALNT12 | -
Galnac Transferase, Golgi Apparatus (No4) | 8.0051e-05 prot_Q7Z7M9 [extracellular] + pmet_GALNTg [Golgi apparatus] -> H+ [Golgi apparatus] + Tn-antigen [Golgi apparatus] + UDP [Golgi apparatus] | several | - | GALNT5 | -
Galnac Transferase, Golgi Apparatus (No5) | 8.0051e-05 prot_Q8NCL4 [extracellular] + pmet_GALNTg [Golgi apparatus] -> H+ [Golgi apparatus] + Tn-antigen [Golgi apparatus] + UDP [Golgi apparatus] | several | - | GALNT6 | -
Galnac Transferase, Golgi Apparatus (No6) | 8.0051e-05 prot_Q10472 [extracellular] + pmet_GALNTg [Golgi apparatus] -> H+ [Golgi apparatus] + Tn-antigen [Golgi apparatus] + UDP [Golgi apparatus] | several | - | GALNT1 | -
Galnac Transferase, Golgi Apparatus (No7) | 8.0051e-05 prot_Q10471 [extracellular] + pmet_GALNTg [Golgi apparatus] -> H+ [Golgi apparatus] + Tn-antigen [Golgi apparatus] + UDP [Golgi apparatus] | several | - | GALNT2 | -
Galnac Transferase, Golgi Apparatus (No8) | 8.0051e-05 prot_Q8IUC8 [extracellular] + pmet_GALNTg [Golgi apparatus] -> H+ [Golgi apparatus] + Tn-antigen [Golgi apparatus] + UDP [Golgi apparatus] | several | - | GALNT13 | -
Galnac Transferase, Golgi Apparatus (No9) | 8.0051e-05 prot_Q96FL9 [extracellular] + pmet_GALNTg [Golgi apparatus] -> H+ [Golgi apparatus] + Tn-antigen [Golgi apparatus] + UDP [Golgi apparatus] | several | - | GALNT14 | -
Galnac Transferase, Golgi Apparatus (No10) | 8.0051e-05 prot_Q86SR1 [extracellular] + pmet_GALNTg [Golgi apparatus] -> H+ [Golgi apparatus] + Tn-antigen [Golgi apparatus] + UDP [Golgi apparatus] | several | - | GALNT10 | -
Galnac Transferase, Golgi Apparatus (No11) | 8.0051e-05 prot_Q8NCW6 [extracellular] + pmet_GALNTg [Golgi apparatus] -> H+ [Golgi apparatus] + Tn-antigen [Golgi apparatus] + UDP [Golgi apparatus] | several | - | GALNT11 | -
Galnac Transferase, Golgi Apparatus (No12) | 8.0051e-05 prot_Q8N4A0 [extracellular] + pmet_GALNTg [Golgi apparatus] -> H+ [Golgi apparatus] + Tn-antigen [Golgi apparatus] + UDP [Golgi apparatus] | several | - | GALNT4 | -

Genes: ST3GAL1, ST3GAL4, ST3GAL2, B3GNT6, GCNT3, GCNT1, B4GALT5, GALNT7, GALNT18, GALNT3, GALNT12, GALNT5, GALNT6, GALNT1, GALNT2, GALNT13, GALNT14, GALNT10, GALNT11, GALNT4, POC1B-GALNT4, C1GALT1, C1GALT1C1